ModelinRefCondition_sqdg160_c (bgoli/cbmpy-dev): Carotenoid biosynthesis
Organism: an organism or community that the file does not name
13 reactions.
The model file names no subsystems; reactions are grouped by the subsystem or pathway that their identifiers have in BiGG, VMH, KEGG or MetaCyc, so a group may be only a fragment of its pathway.

- 2 Geranylgeranyl diphosphate => Diphosphate + Prephytoene diphosphate in the cytosol. Geranylgeranyl-diphosphate_geranylgeranyl-diphosphate geranylgeranyltransferase (EC 2.5.1.32, 2.5.1.99), no gene assigned.
- Prephytoene diphosphate => Diphosphate + Phytoene in the cytosol. prephytoene diphosphate_geranylgeranyl-diphosphategeranylgeranyltransferase, no gene assigned.
- NAD+ + Phytoene => H+ + NADH + Phytofluene in the cytosol. Phytoene dehydrogenase, no gene assigned.
- NADP+ + Phytofluene => H+ + NADPH + zeta-Carotene in the cytosol. Phytofluene dehydrogenase(2), no gene assigned.
- H+ + O2 + NADPH + zeta-Carotene => 2 H2O + NADP+ + Neurosporene in the cytosol. zeta-carotene desaturase, no gene assigned.
- H+ + O2 + NADPH + Neurosporene => 2 H2O + NADP+ + Lycopene in the cytosol. zeta-carotene desaturase(2), no gene assigned.
- Lycopene => gamma-Carotene in the cytosol. Lycopene cyclase (EC 5.5.1.19), no gene assigned.
- gamma-Carotene => beta-Carotene in the cytosol. gamma carotene bcyclase (EC 5.5.1.19), no gene assigned.
- O2 + beta-Carotene => H2O + Echinenone in the cytosol. beta-carotene ketolase (EC 1.13.99, 1.14.99), no gene assigned.
- H+ + O2 + NADPH + beta-Carotene => H2O + NADP+ + beta-Cryptoxanthin in the cytosol. beta-carotene hydroxylase, no gene assigned.
- H+ + O2 + NADPH + beta-Cryptoxanthin => H2O + NADP+ + Zeaxanthin in the cytosol. beta-carotene hydroxylase, no gene assigned.
- NAD+ + Phytofluene => H+ + NADH + zeta-Carotene in the cytosol. Phytofluene dehydrogenase, no gene assigned.
- NADP+ + Phytoene => H+ + NADPH + Phytofluene in the cytosol. Phytoene dehydrogenase(2), no gene assigned.